Pathway: Carbon fixation in photosynthetic organisms - Pseudonocardia sp. HH130630-07
KEGG pathway phh00710
Organism: Pseudonocardia sp. HH130630-07 (Prokaryotes > Bacteria > Actinomycetota > Pseudonocardia)
The steps and any description are KEGG's general ones. This genome's genes are matched to them by orthology.
Only part of this genome's gene assignments is listed here.
Class: Metabolism > Energy metabolism

CAM (Crassulacean acid metabolism), dark (module M00168, complete in this genome):
Step 1: Phosphoenolpyruvate + CO2 => Oxaloacetate. Orthophosphate + Oxaloacetate <=> H2O + Phosphoenolpyruvate + CO2 (R00345, EC 4.1.1.31). Catalysed by phosphoenolpyruvate carboxylase: AFB00_12805.
Step 2: Oxaloacetate => (S)-Malate. (S)-Malate + NAD+ <=> Oxaloacetate + NADH + H+ (R00342, EC 1.1.1.37). Catalysed by malate dehydrogenase: AFB00_00355.

Reductive pentose phosphate cycle (Calvin cycle) (module M00165, partly present):
Step 1: CO2 + D-Ribulose 1,5-bisphosphate => 3-Phospho-D-glycerate. Reaction R00024.
Step 2: 3-Phospho-D-glycerate => 3-Phospho-D-glyceroyl phosphate. ATP + 3-Phospho-D-glycerate <=> ADP + 3-Phospho-D-glyceroyl phosphate (R01512, EC 2.7.2.3). Catalysed by phosphoglycerate kinase: pgk (AFB00_28185).
Step 3: 3-Phospho-D-glyceroyl phosphate => D-Glyceraldehyde 3-phosphate. D-Glyceraldehyde 3-phosphate + Orthophosphate + NAD+ <=> 3-Phospho-D-glyceroyl phosphate + NADH + H+ (R01061, EC 1.2.1.12). Catalysed by glyceraldehyde 3-phosphate dehydrogenase (phosphorylating): AFB00_28190.
Step 4: D-Glyceraldehyde 3-phosphate <=> Glycerone phosphate (R01015, EC 5.3.1.1). Catalysed by triosephosphate isomerase (TIM): AFB00_28180.
Step 5: D-Glyceraldehyde 3-phosphate + Glycerone phosphate => D-Fructose 1,6-bisphosphate. D-Fructose 1,6-bisphosphate <=> Glycerone phosphate + D-Glyceraldehyde 3-phosphate (R01068, EC 4.1.2.13). Catalysed by fructose-bisphosphate aldolase, class II: AFB00_11935, AFB00_18720.
Step 6: D-Fructose 1,6-bisphosphate => D-Fructose 6-phosphate. D-Fructose 1,6-bisphosphate + H2O <=> D-Fructose 6-phosphate + Orthophosphate (R00762, EC 3.1.3.11). Catalysed by fructose-1,6-bisphosphatase II: AFB00_06635.
Step 7: D-Fructose 6-phosphate + D-Glyceraldehyde 3-phosphate <=> D-Erythrose 4-phosphate + D-Xylulose 5-phosphate (R01067, EC 2.2.1.1). Catalysed by transketolase: AFB00_05845, AFB00_05850, AFB00_25005.
Step 8: D-Erythrose 4-phosphate + Glycerone phosphate => Sedoheptulose 1,7-bisphosphate. Sedoheptulose 1,7-bisphosphate <=> Glycerone phosphate + D-Erythrose 4-phosphate (R01829, EC 4.1.2.13). Catalysed by fructose-bisphosphate aldolase, class II: AFB00_11935, AFB00_18720.
Step 9: From the product of step 7: D-Erythrose 4-phosphate + D-Fructose 6-phosphate => Sedoheptulose 7-phosphate + D-Glyceraldehyde 3-phosphate. Sedoheptulose 7-phosphate + D-Glyceraldehyde 3-phosphate <=> D-Erythrose 4-phosphate + D-Fructose 6-phosphate (R08575, EC 2.2.1.2). Catalysed by transaldolase: AFB00_25000.
Step 10: From the product of step 8: Sedoheptulose 1,7-bisphosphate => Sedoheptulose 7-phosphate. Reaction R01845.
Step 11: Sedoheptulose 7-phosphate + D-Glyceraldehyde 3-phosphate <=> D-Ribose 5-phosphate + D-Xylulose 5-phosphate (R01641, EC 2.2.1.1). Catalysed by transketolase: AFB00_05845, AFB00_05850, AFB00_25005.
Step 12: D-Ribose 5-phosphate <=> D-Ribulose 5-phosphate (R01056, EC 5.3.1.6). Catalysed by ribose 5-phosphate isomerase B: AFB00_03870, AFB00_06100, AFB00_09155.
Step 13: From the product of step 11: D-Xylulose 5-phosphate => D-Ribulose 5-phosphate. D-Ribulose 5-phosphate <=> D-Xylulose 5-phosphate (R01529, EC 5.1.3.1). Catalysed by ribulose-phosphate 3-epimerase: AFB00_28245.
Step 14: D-Ribulose 5-phosphate => D-Ribulose 1,5-bisphosphate. Reaction R01523.

Modules complete in this genome:
- CAM (Crassulacean acid metabolism), dark (M00168)
